D-Alanine metabolism in Streptococcus pyogenes str. Manfredo
Subsystem of 160491.19 (emmamglass/Bacterial_Pathogens_GENRE_Database), a genome-scale metabolic model of Streptococcus pyogenes str. Manfredo. It holds 3 reactions and 4 genes.
The model file names no subsystems; reactions are grouped by the subsystem or pathway that their identifiers have in BiGG, VMH, KEGG or MetaCyc, so a group may be only a fragment of its pathway.
Gene identifiers with a prefix, such as spg:SpyM3_1563, appear to be sequence matches in KEGG and can belong to other species.

1. ALAR, EC 5.1.1.1
   L-Alanine <=> D-Alanine  (cytosol)
   Genes: spg:SpyM3_1563

2. ALAALAr, EC 6.3.2.4
   ATP + 2 D-Alanine => ADP + Phosphate + H+ + Ala-Ala  (cytosol)
   Genes: spm:spyM18_1431

3. D-Alanine:poly(ribitol phosphate) ligase (AMP-forming), EC 6.1.1.13
   (Ribitol phosphate)n + ATP + D-Alanine <=> O-D-Alanyl-poly(ribitol phosphate) + PPi + AMP + H+  (cytosol)
   Genes: spy:SPy_1310 or spm:spyM18_1324

Genes: spg:SpyM3_1563, spm:spyM18_1431, spy:SPy_1310, spm:spyM18_1324